One subsystem of AGORA2 Escherichia coli KTE189, a genome-scale metabolic model of Escherichia coli KTE189, version 2.01: 4 reactions and 6 genes.

1. 4 hydroxybenzoate carboxy lyase phenol forming
   4-hydroxybenzoate + H+ ⇌ CO2 + Phenol  (cytosol)
   Genes: A13O_RS19305

2. 4-Nitrophenyl phosphate phosphohydrolase, EC 3.1.3.1, 3.1.3.2, 3.1.3.41
   4-nitrophenyl phosphate(2-) + H2O → H+ + phosphate + 4-Hydroxynitrobenzene, p-Nitrophenol  (cytosol)
   Genes: (A13O_RS17670 or WP_000814404.1) or WP_000114252.1

3. ATP:anthranilate N-adenylyltransferase
   anthranilate + ATP ⇌ N-Adenylylanthranilate + Diphosphate  (cytosol)
   Genes: A13O_RS21970

4. Acylamide aminohydrolase, EC 3.5.1.4
   Benzamide + H2O → benzoate + Ammonium  (cytosol)
   Genes: A13O_RS18255

Genes: A13O_RS19305, A13O_RS17670, WP_000814404.1, WP_000114252.1, A13O_RS21970, A13O_RS18255

Subsystem: Aminobenzoate degradation